553190.4 (emmamglass/PATHGENN): Pyruvate metabolism
Organism: Gardnerella vaginalis 409-05
4 reactions and 4 genes.
The model file names no subsystems; reactions are grouped by the subsystem or pathway that their identifiers have in BiGG, VMH, KEGG or MetaCyc, so a group may be only a fragment of its pathway.
Identifiers like gva:HMPREF0424_0886 are KEGG genes, often of other species, which seem to stand in for this genome's matching genes.

- Pyruvate + CoA ⇌ Acetyl-CoA + Formate in the cytosol. Pyruvate Formate Lyase (EC 2.3.1.54), encoded by gva:HMPREF0424_0886.
- NTP + Pyruvate ⇌ NDP + Phosphoenolpyruvate + H+ in the cytosol. NTP:pyruvate O2-phosphotransferase (EC 2.7.1.40), encoded by gva:HMPREF0424_0607.
- H2O + CO2 + Phosphoenolpyruvate ⇌ Phosphate + Oxaloacetate + H+ in the cytosol. Phosphoenolpyruvate Carboxylase (EC 4.1.1.31), encoded by gva:HMPREF0424_0018.
- (R)-S-Lactoylglutathione + H2O ⇌ GSH + D-Lactate + H+ in the cytosol. Glyoxalase Ii (EC 3.1.2.6), encoded by hde:HDEF_2129.

Genes: gva:HMPREF0424_0886, gva:HMPREF0424_0607, gva:HMPREF0424_0018, hde:HDEF_2129